Candidatus_Phaeomarinobacter_ectocarpi (AuReMe/HoloInteract): lipoate biosynthesis and incorporation (yeast)
Organism: an organism or community that the file does not name
3 reactions and 1 gene.
The model file names no subsystems; reactions are grouped by the subsystem or pathway that their identifiers have in BiGG, VMH, KEGG or MetaCyc, so a group may be only a fragment of its pathway.

reaction | equation | compartment | EC | gene rule | PMID
RXN-14959 | 2 S-adenosyl-L-methionine + a [2-oxoglutarate-dehydrogenase E2 protein] N6-octanoyl-L-lysine + 2 a sulfurated + 2 a reduced [2Fe-2S] ferredoxin <-> a [2-oxoglutarate dehydrogenase E2 protein] N6-lipoyl-L-lysine + 2 L-methionine + 2 5'-deoxyadenosine + 2 an unsulfurated + 2 an oxidized [2Fe-2S] ferredoxin | cytosol | - | BSI__Pflu_U_BE1__k141_62218_446 | -
RXN-14957 | 2 S-adenosyl-L-methionine + a [pyruvate dehydrogenase E2 protein] N6-octanoyl-L-lysine + 2 a sulfurated + 2 a reduced [2Fe-2S] ferredoxin <-> a [pyruvate dehydrogenase E2 protein] N6-lipoyl-L-lysine + 2 L-methionine + 2 5'-deoxyadenosine + 2 an unsulfurated + 2 an oxidized [2Fe-2S] ferredoxin | cytosol | - | BSI__Pflu_U_BE1__k141_62218_446 | -
RXN-14950 | 2 S-adenosyl-L-methionine + a [glycine-cleavage complex H protein] N6-octanoyl-L-lysine + 2 a sulfurated + 2 a reduced [2Fe-2S] ferredoxin -> a [glycine-cleavage complex H protein] N6-[(R)-lipoyl]-L-lysine + 2 L-methionine + 2 5'-deoxyadenosine + 2 an unsulfurated + 2 an oxidized [2Fe-2S] ferredoxin | cytosol | - | BSI__Pflu_U_BE1__k141_62218_446 | -